Lysine biosynthesis - Bartonella henselae BM1374165
KEGG pathway bhs00300
Organism: Bartonella henselae BM1374165 (Prokaryotes > Bacteria > Alphaproteobacteria > Bartonella)
Projected from a reference pathway through KEGG orthologs, so not all of it need apply to this organism.
Class: Metabolism > Amino acid metabolism

[Lysine biosynthesis, succinyl-DAP pathway, aspartate => lysine (module M00016, complete in this genome)]
1) L-Aspartate => 4-Phospho-L-aspartate. ATP + L-Aspartate <=> ADP + 4-Phospho-L-aspartate (R00480, EC 2.7.2.4). Catalysed by aspartate kinase: lysC (BM1374165_00382).
2) 4-Phospho-L-aspartate => L-Aspartate 4-semialdehyde. L-Aspartate 4-semialdehyde + Orthophosphate + NADP+ <=> 4-Phospho-L-aspartate + NADPH + H+ (R02291, EC 1.2.1.11). Catalysed by aspartate-semialdehyde dehydrogenase: asd (BM1374165_01338).
3) L-Aspartate 4-semialdehyde => (2S,4S)-4-Hydroxy-2,3,4,5-tetrahydrodipicolinate. L-Aspartate 4-semialdehyde + Pyruvate <=> (2S,4S)-4-Hydroxy-2,3,4,5-tetrahydrodipicolinate + H2O (R10147, EC 4.3.3.7). Catalysed by 4-hydroxy-tetrahydrodipicolinate synthase: dapA (BM1374165_00481).
4) (2S,4S)-4-Hydroxy-2,3,4,5-tetrahydrodipicolinate => 2,3,4,5-Tetrahydrodipicolinate. 2,3,4,5-Tetrahydrodipicolinate + NAD+ + H2O <=> (2S,4S)-4-Hydroxy-2,3,4,5-tetrahydrodipicolinate + NADH + H+ (R04198, EC 1.17.1.8). Catalysed by 4-hydroxy-tetrahydrodipicolinate reductase: dapB (BM1374165_01284). Alternatively: 2,3,4,5-Tetrahydrodipicolinate + NADP+ + H2O <=> (2S,4S)-4-Hydroxy-2,3,4,5-tetrahydrodipicolinate + NADPH + H+ (R04199, EC 1.17.1.8). Catalysed by 4-hydroxy-tetrahydrodipicolinate reductase: dapB.
5) 2,3,4,5-Tetrahydrodipicolinate => N-Succinyl-2-L-amino-6-oxoheptanedioate. Succinyl-CoA + 2,3,4,5-Tetrahydrodipicolinate + H2O <=> CoA + N-Succinyl-2-L-amino-6-oxoheptanedioate (R04365, EC 2.3.1.117). Catalysed by 2,3,4,5-tetrahydropyridine-2,6-dicarboxylate N-succinyltransferase: dapD (BM1374165_00073).
6) N-Succinyl-2-L-amino-6-oxoheptanedioate <=> N-Succinyl-LL-2,6-diaminoheptanedioate. N-Succinyl-LL-2,6-diaminoheptanedioate + 2-Oxoglutarate <=> N-Succinyl-2-L-amino-6-oxoheptanedioate + L-Glutamate (R04475, EC 2.6.1.17). Catalysed by acetylornithine/N-succinyldiaminopimelate aminotransferase: argD (BM1374165_00110).
7) N-Succinyl-LL-2,6-diaminoheptanedioate => LL-2,6-Diaminoheptanedioate. N-Succinyl-LL-2,6-diaminoheptanedioate + H2O <=> Succinate + LL-2,6-Diaminoheptanedioate (R02734, EC 3.5.1.18). Catalysed by succinyl-diaminopimelate desuccinylase: dapE_1 (BM1374165_00052).
8) LL-2,6-Diaminoheptanedioate <=> meso-2,6-Diaminoheptanedioate (R02735, EC 5.1.1.7). Catalysed by diaminopimelate epimerase: dapF (BM1374165_01715).
9) meso-2,6-Diaminoheptanedioate => L-Lysine. meso-2,6-Diaminoheptanedioate <=> L-Lysine + CO2 (R00451, EC 4.1.1.20). Catalysed by diaminopimelate decarboxylase: lysA (BM1374165_01671).

[Further reactions]
* meso-2,6-Diaminoheptanedioate => UDP-N-acetylmuramoyl-L-alanyl-gamma-D-glutamyl-meso-2,6-diaminopimelate. ATP + UDP-N-acetylmuramoyl-L-alanyl-D-glutamate + meso-2,6-Diaminoheptanedioate <=> ADP + Orthophosphate + UDP-N-acetylmuramoyl-L-alanyl-gamma-D-glutamyl-meso-2,6-diaminopimelate (R02788, EC 6.3.2.13). Catalysed by UDP-N-acetylmuramoyl-L-alanyl-D-glutamate--2,6-diaminopimelate ligase: murE (BM1374165_01169).
* UDP-N-acetylmuramoyl-L-alanyl-gamma-D-glutamyl-meso-2,6-diaminopimelate => UDP-N-acetylmuramoyl-L-alanyl-D-glutamyl-6-carboxy-L-lysyl-D-alanyl-D-alanine. ATP + UDP-N-acetylmuramoyl-L-alanyl-gamma-D-glutamyl-meso-2,6-diaminopimelate + D-Alanyl-D-alanine <=> ADP + Orthophosphate + UDP-N-acetylmuramoyl-L-alanyl-D-glutamyl-6-carboxy-L-lysyl-D-alanyl-D-alanine (R04617, EC 6.3.2.10). Catalysed by UDP-N-acetylmuramoyl-tripeptide--D-alanyl-D-alanine ligase: murF (BM1374165_01168).
* L-Homoserine <=> L-Aspartate 4-semialdehyde. L-Homoserine + NAD+ <=> L-Aspartate 4-semialdehyde + NADH + H+ (R01773, EC 1.1.1.3). Catalysed by homoserine dehydrogenase: hom (BM1374165_01049).
* L-Homoserine <=> L-Aspartate 4-semialdehyde. L-Homoserine + NADP+ <=> L-Aspartate 4-semialdehyde + NADPH + H+ (R01775, EC 1.1.1.3). Catalysed by homoserine dehydrogenase: hom.

[Modules complete in this genome]
* Lysine biosynthesis, succinyl-DAP pathway, aspartate => lysine (M00016)
